Valine, leucine and isoleucine degradation in Bifidobacterium callitrichos
Subsystem of 762209.0 (lanl/friendlyNets), a genome-scale metabolic model of Bifidobacterium callitrichos. It holds 5 reactions and 3 genes.
The model file names no subsystems; reactions are grouped by the subsystem or pathway that their identifiers have in BiGG, VMH, KEGG or MetaCyc, so a group may be only a fragment of its pathway.

reaction | equation | compartment | EC | gene rule | PMID
rxn01355_c0: Propanoyl-CoA:carbon-dioxide ligase (ADP-forming) | Propionyl-CoA + ATP + H2CO3 => D-methylmalonyl-CoA + ADP + Phosphate + H+ | cytosol | 6.4.1.3 | EMB92_RS05385 [WP_150394041.1] | -
rxn02933_c0: (2S,3S)-3-hydroxy-2-methylbutanoyl-CoA:NAD+ oxidoreductase | 2-methyl-3-hydroxy-butyryl-CoA + NAD <=> 2-Methylacetoacetyl-CoA + NADH + H+ | cytosol | 1.1.1.178, 1.1.1.35 | WP_223847499.1 | -
rxn01575_c0: L-Isoleucine:2-oxoglutarate aminotransferase | L-Isoleucine + 2-Oxoglutarate <=> 3MOP + L-Glutamate | cytosol | 2.6.1.42 | EMB92_RS02125 [WP_043163769.1] | -
rxn00903_c0: L-Valine:2-oxoglutarate aminotransferase | 2-Oxoglutarate + L-Valine <=> L-Glutamate + 3-Methyl-2-oxobutanoate | cytosol | 2.6.1.42, 2.6.1.6 | EMB92_RS02125 [WP_043163769.1] | -
rxn00806_c0: L-Leucine:2-oxoglutarate aminotransferase | 2-Oxoglutarate + L-Leucine <=> 4MOP + L-Glutamate | cytosol | 2.6.1.42, 2.6.1.6, 2.6.1.67 | EMB92_RS02125 [WP_043163769.1] | -